PWY66-429 in Nostoc punctiforme
Subsystem of Nostoc-punctiforme (paromita98/RECONSTRUCTION-OF-GENOME-SCALE-METABOLIC-MODEL), a genome-scale metabolic model of Nostoc punctiforme. It holds 9 reactions and 31 genes.

1. Octanoyl-[acyl-carrier protein]:malonyl-[acyl-carrier-protein] C-acyltransferase (decarboxylating), EC 2.3.1.179, 2.3.1.41
   H+ + Octanoyl-ACP + Malonyl-acyl-carrierprotein- => CO2 + 3-oxodecanoyl-acp + ACP  (cytosol)
   Genes: NC_010628_1_144426_145388 or NC_010628_1_2510879_2509419 or NC_010628_1_2513882_2512920 or NC_010628_1_2515293_2514070 or NC_010628_1_4586763_4587887 or NC_010628_1_5668070_5666844 or NC_010628_1_7824676_7826193

2. acetyl-CoA:[acyl-carrier-protein] S-acetyltransferase, EC 2.3.1.38
   Acetyl-CoA + ACP <=> CoA + Acetyl-ACP  (cytosol)
   Genes: (NC_010628_1_2670535_2680242 or NC_010628_1_2684421_2692475 or NC_010628_1_2695865_2702521 or NC_010628_1_3055807_3062274 or NC_010628_1_3065843_3071737 or NC_010628_1_3749783_3740289 or NC_010628_1_3771742_3764021 or NC_010630_1_92374_82067) and (NC_010628_1_2677048_2680290 or NC_010628_1_2692560_2695775 or NC_010628_1_3062393_3065542 or NC_010628_1_3073684_3077160 or NC_010628_1_3726155_3722604 or NC_010628_1_3730754_3727617 or NC_010628_1_3735494_3732186 or NC_010628_1_3754639_3751499 or NC_010628_1_3759244_3756092 or NC_010628_1_3763861_3760703 or NC_010628_1_4289195_4286022 or NC_010628_1_4297584_4294441 or NC_010628_1_4307002_4303919 or NC_010628_1_4325503_4322318 or NC_010628_1_8154799_8151215 or NC_010628_1_8158212_8155105)

3. Acyl-[acyl-carrier-protein]:malonyl-[acyl-carrier-protein] C-acyltransferase (decarboxylating), EC 2.3.1.179, 2.3.1.41
   H+ + Malonyl-acyl-carrierprotein- + Acetyl-ACP => CO2 + Acetoacetyl-ACP + ACP  (cytosol)
   Genes: NC_010628_1_144426_145388 or NC_010628_1_2510879_2509419 or NC_010628_1_2513882_2512920 or NC_010628_1_2515293_2514070 or NC_010628_1_4586763_4587887 or NC_010628_1_5668070_5666844 or NC_010628_1_7824676_7826193

4. Malonyl-CoA:[acyl-carrier-protein] S-malonyltransferase, EC 2.3.1.86
   Malonyl-CoA + ACP => CoA + Malonyl-acyl-carrierprotein-  (cytosol)
   Genes: NC_010628_1_2510879_2509419 or NC_010628_1_7824676_7826193

5. Tetradecanoyl-[acyl-carrier protein]:malonyl-[acyl-carrier-protein] C-acyltransferase (decarboxylating), EC 2.3.1.179, 2.3.1.41
   H+ + Myristoyl-ACP + Malonyl-acyl-carrierprotein- => CO2 + 3-oxohexadecanoyl-acp + ACP  (cytosol)
   Genes: NC_010628_1_144426_145388 or NC_010628_1_2510879_2509419 or NC_010628_1_2513882_2512920 or NC_010628_1_2515293_2514070 or NC_010628_1_4586763_4587887 or NC_010628_1_5668070_5666844 or NC_010628_1_7824676_7826193

6. dodecanoyl-[acyl-carrier-protein]:malonyl-[acyl-carrier-protein] C-acyltransferase (decarboxylating), EC 2.3.1.179, 2.3.1.41
   H+ + Dodecanoyl-ACP + Malonyl-acyl-carrierprotein- => CO2 + 3-oxotetradecanoyl-acp + ACP  (cytosol)
   Genes: NC_010628_1_144426_145388 or NC_010628_1_2510879_2509419 or NC_010628_1_2513882_2512920 or NC_010628_1_2515293_2514070 or NC_010628_1_4586763_4587887 or NC_010628_1_5668070_5666844 or NC_010628_1_7824676_7826193

7. butyryl-[acyl-carrier protein]:malonyl-[acyl-carrier-protein] C-acyltransferase (decarboxylating), EC 2.3.1.179, 2.3.1.41
   H+ + Butyryl-ACP + Malonyl-acyl-carrierprotein- => CO2 + 3-Oxohexanoyl-[acp] + ACP  (cytosol)
   Genes: NC_010628_1_144426_145388 or NC_010628_1_2510879_2509419 or NC_010628_1_2513882_2512920 or NC_010628_1_2515293_2514070 or NC_010628_1_4586763_4587887 or NC_010628_1_5668070_5666844 or NC_010628_1_7824676_7826193

8. Decanoyl-[acyl-carrier protein]:malonyl-[acyl-carrier-protein] C-acyltransferase (decarboxylating), EC 2.3.1.179, 2.3.1.41
   H+ + Decanoyl-ACP + Malonyl-acyl-carrierprotein- => CO2 + 3-oxododecanoyl-acp + ACP  (cytosol)
   Genes: NC_010628_1_144426_145388 or NC_010628_1_2510879_2509419 or NC_010628_1_2513882_2512920 or NC_010628_1_2515293_2514070 or NC_010628_1_4586763_4587887 or NC_010628_1_5668070_5666844 or NC_010628_1_7824676_7826193

9. hexanoyl-[acyl-carrier protein]:malonyl-[acyl-carrier-protein] C-acyltransferase (decarboxylating), EC 2.3.1.179, 2.3.1.41
   H+ + Hexanoyl-ACP + Malonyl-acyl-carrierprotein- => CO2 + 3-oxooctanoyl-acp + ACP  (cytosol)
   Genes: NC_010628_1_144426_145388 or NC_010628_1_2510879_2509419 or NC_010628_1_2513882_2512920 or NC_010628_1_2515293_2514070 or NC_010628_1_4586763_4587887 or NC_010628_1_5668070_5666844 or NC_010628_1_7824676_7826193